Biosynthesis of FAB in Komagataella pastoris
Subsystem of Pichia pastoris (edkerk/PichiaPastoris-GEM), a genome-scale metabolic model of Komagataella pastoris. It holds 4 reactions.

1. FAB, polymerization of amino acids
   39.3881 ATP_C10H16N5O13P3 + 39.3881 H2O_H2O + 0.5591 L-Alanine_C3H7NO2 + 0.4731 L-Glutamate_C5H9NO4 + 0.387 L-Aspartate_C4H7NO4 + 0.43 L-Arginine_C6H14N4O2 + 0.215 L-Asparagine_C4H8N2O3 + 0.55901 L-Glutamine_C5H10N2O3 + 0.5161 L-Proline_C5H9NO2 + 0.387 L-Lysine_C6H14N2O2 + 0.6021 Glycine_C2H5NO2 + 0.6451 L-Valine_C5H11NO2 + 0.7741 L-Leucine_C6H13NO2 + 0.215 L-Isoleucine_C6H13NO2 + 0.387 L-Phenylalanine_C9H11NO2 + 0.387 L-Tyrosine_C9H11NO3 + 1.3761 L-Serine_C3H7NO3 + 0.086 L-Tryptophan_C11H12N2O2 + 0.7311 L-Threonine_C4H9NO3 + 0.215 L-Cysteine_C3H7NO2S + 0.043 L-Methionine_C5H11NO2S + 0.172 L-Histidine_C6H9N3O2 -> 39.3881 ADP_C10H15N5O10P2 + 39.3881 Orthophosphate_H3PO4 + FABaa  (cytosol)

2. FAB biosynthesis
   0.997 FABaa + 0.0029 FABrna + 2.8e-05 FABdna -> FAB  (cytosol)

3. FAB, polymerization of deoxynucleotides
   10.447 ATP_C10H16N5O13P3 + 10.447 H2O_H2O + 0.569 dGMP_C10H14N5O7P + 1.182 dAMP_C10H14N5O6P + 0.584 dCMP_C9H14N3O7P + 0.737 dTMP_C10H15N2O8P -> 10.447 ADP_C10H15N5O10P2 + 10.447 Orthophosphate_H3PO4 + FABdna  (cytosol)

4. FAB, polymerization of nucleotides
   7.374 ATP_C10H16N5O13P3 + 7.374 H2O_H2O + 0.737 AMP_C10H14N5O7P + 0.584 GMP_C10H14N5O8P + 1.182 UMP_C9H13N2O9P + 0.569 CMP_C9H14N3O8P -> 7.374 ADP_C10H15N5O10P2 + 7.374 Orthophosphate_H3PO4 + FABrna  (cytosol)